Gut microbiome atlas model msp_0087: Histidine metabolism
Organism: Lachnospira pectinoschiza (metagenomic species pangenome msp_0087)
9 reactions.
The model file names no subsystems; reactions are grouped by the subsystem or pathway that their identifiers have in BiGG, VMH, KEGG or MetaCyc, so a group may be only a fragment of its pathway.

- ATP + PRPP -> PPi + Phosphoribosyl-ATP in the cytosol. 1-(5-Phospho-D-ribosyl)-ATP:pyrophosphate phosphoribosyl-transferase (EC 2.4.2.17), no gene assigned.
- L-Histidine <-> NH3 + Urocanate in the cytosol. L-Histidine ammonia-lyase (EC 4.3.1.3), no gene assigned.
- H2O + L-histidinol-phosphate -> Phosphate + H+ + L-Histidinol in the cytosol. L-Histidinol-phosphate phosphohydrolase (EC 3.1.3.15), no gene assigned.
- 2-Oxoglutarate + L-histidinol-phosphate <-> L-Glutamate + imidazole acetol-phosphate in the cytosol. 5-Amino-2-oxopentanoate:2-oxoglutarate aminotransferase (EC 2.6.1.9), no gene assigned.
- L-Glutamate + 5-Formiminotetrahydrofolate <-> Tetrahydrofolate + N-Formimino-L-glutamate in the cytosol. 5-Formiminotetrahydrofolate:L-glutamate N-formiminotransferase (EC 2.1.2.5), no gene assigned.
- H2O + NAD + Imidazole acetaldehyde -> NADH + 2 H+ + 4-Imidazoleacetate in the cytosol. Imidazole acetaldehyde:NAD+ oxidoreductase (EC 1.2.1.3), no gene assigned.
- phosphoribosylformiminoaicar-phosphate <-> phosphoribulosylformimino-AICAR-phosphate in the cytosol. N-(5'-Phospho-D-ribosylformimino)-5-amino-1- (EC 5.3.1.16), no gene assigned.
- L-Glutamine + phosphoribulosylformimino-AICAR-phosphate -> L-Glutamate + H+ + D-erythro-imidazol-glycerol-phosphate + AICAR in the cytosol. Imidazole-glycerol-3-phosphate synthase (EC 2.4.2.-, 4.1.3.-, 4.3.2.10), no gene assigned.
- D-erythro-imidazol-glycerol-phosphate -> H2O + imidazole acetol-phosphate in the cytosol. D-erythro-1-(Imidazol-4-yl)glycerol 3-phosphate hydro-lyase (EC 4.2.1.19), no gene assigned.